Glycine and Serine Metabolism in an organism or community that the file does not name
Subsystem of GCF_001718855.1 (allons42/eBiota), a genome-scale metabolic model of an organism or community that the file does not name. It holds 11 reactions and 20 genes.
The model file names no subsystems; reactions are grouped by the subsystem or pathway that their identifiers have in BiGG, VMH, KEGG or MetaCyc, so a group may be only a fragment of its pathway.

reaction | equation | compartment | EC | gene rule | PMID
Alanine glyoxylate aminotransferase  irreversible | L-Alanine + Glyoxylate ⇌ Glycine + Pyruvate | cytosol | 2.6.1.44 | WP_069271692.1 | -
Glycine hydroxymethyltransferase, reversible | L-Serine + 5,6,7,8-Tetrahydrofolate ⇌ Glycine + H2O + 5,10-Methylenetetrahydrofolate | cytosol | 2.1.2.1 | WP_059824878.1 or WP_060157058.1 | -
Glycine C-acetyltransferase | Acetyl-CoA + Glycine ⇌ L-2-Amino-3-oxobutanoate + CoA | cytosol | 2.3.1.37 | WP_029226079.1 | -
D-serine dehydrogenase | NADP+ + D-Serine ⇌ 2-Aminomalonate semialdehyde + H+ + NADPH | cytosol | - | WP_059483387.1 | -
L-serine dehydrogenase | NADP+ + L-Serine ⇌ 2-Aminomalonate semialdehyde + H+ + NADPH | cytosol | 1.1.1.276 | WP_059483387.1 | -
Phosphoglycerate dehydrogenase | 3-Phospho-D-glycerate + NAD+ → 3-Phosphohydroxypyruvate + H+ + NADH | cytosol | 1.1.1.95 | WP_059625633.1 | -
Phosphoserine transaminase | 3-Phosphohydroxypyruvate + L-Glutamate → 2-Oxoglutarate + O-Phospho-L-serine | cytosol | 2.6.1.52 | WP_069269996.1 | -
Phosphoserine phosphatase (L-serine) | H2O + O-Phospho-L-serine → Phosphate + L-Serine | cytosol | 3.1.3.3 | WP_042583174.1 or WP_042584436.1 or WP_069270222.1 | -
L-serine deaminase | L-Serine → Ammonium + Pyruvate | cytosol | 4.3.1.19 | WP_059482054.1 or WP_059713740.1 or WP_059717597.1 or WP_069270035.1 | -
Sarcosine oxidase | H2O + O2 + Sarcosine → Formaldehyde + Glycine + Hydrogen peroxide | cytosol | 1.5.3.1 | WP_059946580.1 or (WP_042588580.1 and WP_059626221.1 and WP_059953531.1 and WP_069271652.1) | -
L-threonine dehydrogenase | NAD+ + L-Threonine → L-2-Amino-3-oxobutanoate + H+ + NADH | cytosol | 1.1.1.103 | WP_069270748.1 | -